Organism: Haemophilus haemolyticus M19501
Category: Metabolite Pathway / Metabolic
Propagated by homology from SMP0001060

Description:
Phospholipids are membrane components in E. coli. The major phospholipids of E. coli are phosphatidylethanolamine, phosphatidylglycerol, and cardiolipin. All phospholipids contain sn-glycerol-3-phosphate esterified with fatty acids at the sn-1 and sn-2 positions. The reaction starts from a glycerone phosphate (dihydroxyacetone phosphate) produced in glycolysis. The glycerone phosphate is transformed into an sn-glycerol 3-phosphate (glycerol 3 phosphate) by NADPH-driven glycerol-3-phosphate dehydrogenase. sn-Glycerol 3-phosphate is transformed to a 1-acyl-sn-glycerol 3-phosphate (lysophosphatidic acid). This can be achieved by an sn-glycerol-3-phosphate acyltransferase that interacts either with a long-chain acyl-CoA or with an acyl-[acp]. The 1-acyl-sn-glycerol 3-phosphate is transformed into a 1,2-diacyl-sn-glycerol 3-phosphate (phosphatidic acid) through a 1-acylglycerol-3-phosphate O-acyltransferase. This compound is then converted into a CPD-diacylglycerol through a CTP phosphatidate cytididyltransferase. CPD-diacylglycerol can be transformed either into an L-1-phosphatidylserine or an L-1-phosphatidylglycerol-phosphate through a phosphatidylserine synthase or a phosphatidylglycerophosphate synthase, respectively. The L-1-phosphatidylserine transforms into L-1-phosphatidylethanolamine through a phosphatidylserine decarboxylase. On the other hand, L-1-phosphatidylglycerol-phosphate gets transformed into an L-1-phosphatidyl-glycerol through a phosphatidylglycerophosphatase. These 2 products combine to produce a cardiolipin and an ethanolamine. The L-1 phosphatidyl-glycerol can also interact with cardiolipin synthase resulting in a glycerol and a cardiolipin.

Pathway: Phospholipid Biosynthesis CL(14:0/18:1(9Z)/14:0/14:0) (SMP0656019)